One subsystem of AGORA2 Escherichia coli KTE56, a genome-scale metabolic model of Escherichia coli KTE56, version 2.01: 3 reactions and 4 genes.

1. Octopamine hydro-lyase (deaminating)
   p-Hydroxyphenylethanolamine ⇌ (4-hydroxyphenyl)acetaldehyde + Ammonium  (cytosol)
   Genes: WP_001319848.1 or A1SK_RS20675

2. NADH:trimethylamine-N-oxide oxidoreductase, irreversible
   FAD + H2O + trimethylamine → FADH2 + H+ + Trimethylamine N-oxide  (cytosol)
   Genes: A1SK_RS05235 or A1SK_RS00835

3. NADH:trimethylamine-N-oxide oxidorductase, irreversible
   2 H+ + NADH + Trimethylamine N-oxide → H2O + NAD+ + trimethylamine  (cytosol)
   Genes: A1SK_RS05235 or A1SK_RS00835

Genes: A1SK_RS05235, A1SK_RS00835, WP_001319848.1, A1SK_RS20675

Subsystem: Primary amine metabolism